A KEGG organism pathway
Organism: Oreochromis aureus (blue tilapia) (Eukaryotes > Animals > Fishes > other Teleostei) (part 12 of 14)
The steps and any description are KEGG's general ones. This genome's genes are matched to them by orthology.

## Further reactions
  Glutathione <=> R-S-Glutathione. RX + Glutathione <=> Halide + R-S-Glutathione (R03522, EC 2.5.1.18). Catalysed by glutathione S-transferase: 116309687, 116309721, mgst3b (116311084), 116311547, gstt2 (116311591), mgst2 (116315792), 116316300, 116316384, 116316569, 116320470, 116320471, 116320480, 116320481, 116320482, 116320487, 116320489, 116320527, 116320532, 116320533, 116322730, 116322731, gstt1b (116328954), mgst3a (116331982), 116333659, 116333829, 116333838, 120432682, 120435738; glutathione S-transferase kappa 1: 116323812; glutathione transferase: lancl1 (116332225).
  R-S-Glutathione <=> R-S-Cysteinylglycine. R-S-Glutathione + H2O <=> R-S-Cysteinylglycine + L-Glutamate (R03916, EC 2.3.2.2). Catalysed by gamma-glutamyltranspeptidase / glutathione hydrolase: 116314909; gamma-glutamyltranspeptidase / glutathione hydrolase / leukotriene-C4 hydrolase: 116309610, 116316566, ggt1a, 116318846, 116318847, 116318848, 116318850, 116318851, ggt5b, ggt1b, 116327148, 116331956, 116333208, 120442961.
  R-S-Cysteinylglycine <=> S-Substituted L-cysteine. R-S-Cysteinylglycine + H2O <=> S-Substituted L-cysteine + Glycine (R04951, EC 3.4.11.1, 3.4.11.2). Catalysed by leucyl aminopeptidase: zgc:152830; aminopeptidase N: anpeplb, 116325624, 116325626, 116331013, 116331014, 116331015; cytosol aminopeptidase: lap3.
  S-Substituted L-cysteine <=> S-Substituted N-acetyl-L-cysteine. Acetyl-CoA + S-Substituted L-cysteine <=> CoA + S-Substituted N-acetyl-L-cysteine (R04950, EC 2.3.1.80). Catalysed by N-acetyltransferase 8: nat8 (116315189), 116319325, 116319467, 116319474, 116321972.
  Glutathione disulfide <=> Glutathione. 2 Glutathione + NADP+ <=> Glutathione disulfide + NADPH + H+ (R00115, EC 1.8.1.7). Catalysed by glutathione reductase (NADPH): gsr (116321583).
  Glutathione <=> 5-Oxoproline + Cys-Gly. Glutathione <=> Cys-Gly + 5-Oxoproline (R11861, EC 4.3.2.7). Catalysed by glutathione-specific gamma-glutamylcyclotransferase: 116322328, chac2 (116328839), chac1 (116332282).
  Glutathione disulfide <=> Glutathione. Hydrogen peroxide + 2 Glutathione <=> Glutathione disulfide + 2 H2O (R00274, EC 1.11.1.9). Catalysed by glutathione peroxidase: gpx8 (116312309), gpx2 (116322308), gpx3 (116324607), gpx9 (116327498), gpx7 (116329380), gpx1b (116333876), gpx1a (116334250).
  Glutathione disulfide <=> Glutathione. Insulin + 2 Glutathione <=> Reduced insulin + Glutathione disulfide (R02824, EC 1.8.4.2). Catalysed by protein-disulfide reductase (glutathione): txndc12 (116313358).
  Glutathione disulfide <=> Glutathione. Lipid hydroperoxide + 2 Glutathione <=> Lipid + Glutathione disulfide + 2 H2O (R03167, EC 1.11.1.12). Catalysed by phospholipid-hydroperoxide glutathione peroxidase: 116319194, gpx4a (116327902).
  Glutathione disulfide <=> Glutathione. Protein dithiol + Glutathione disulfide <=> Protein disulfide + 2 Glutathione (R03915, EC 1.8.4.2). Catalysed by protein-disulfide reductase (glutathione): txndc12.
  Glutathione disulfide <=> Glutathione. 2 Glutathione + ROOH <=> Glutathione disulfide + H2O + ROH (R12578, EC 1.11.1.27). Catalysed by peroxiredoxin 6: 116314195, prdx6.
  Lc4Cer <=> 3'-isoLM1. CMP-N-acetylneuraminate + Lc4Cer <=> CMP + 3'-isoLM1 (R06153, EC 2.4.3.6). Catalysed by N-acetyllactosaminide alpha-2,3-sialyltransferase (sialyltransferase 6): st3gal3b (116314350); beta-galactoside alpha-2,3-sialyltransferase (sialyltransferase 4C): st3gal4 (116323302).
  Paragloboside <=> nLc5Cer. UDP-N-acetyl-D-glucosamine + Paragloboside <=> UDP + nLc5Cer (R05975, EC 2.4.1.149). Catalysed by N-acetyllactosaminide beta-1,3-N-acetylglucosaminyltransferase: b3gnt2a (116317046), b3gnt2b (116324825), 116324983, 116329421; beta-1,3-N-acetylglucosaminyltransferase 3: 116328445, 116328458, 116331915, 116333906.
  nLc5Cer <=> nLc6Cer. UDP-D-galactose + nLc5Cer <=> UDP + nLc6Cer (R06033, EC 2.4.1.-). Catalysed by beta-1,4-galactosyltransferase 1: 116328309, b4galt1l, 116332060; beta-1,4-galactosyltransferase 3: si:dkey-199f5.8, b4galt3; beta-1,4-galactosyltransferase 4: b4galt4.
  IV2Fuc-nLc4Cer <=> III3,IV2Fuc-nLc4Cer. GDP-L-fucose + IV2Fuc-nLc4Cer <=> GDP + III3,IV2Fuc-nLc4Cer (R06095, EC 2.4.1.152, 2.4.1.-). Catalysed by 4-galactosyl-N-acetylglucosaminide 3-alpha-L-fucosyltransferase: 116311514, 116317002, 116317003, 116326060, 116326090; galactoside alpha-1,3-fucosyltransferase 4: 116323644.
  Paragloboside <=> III3Fuc-nLc4Cer. GDP-L-fucose + Paragloboside <=> GDP + III3Fuc-nLc4Cer (R06025, EC 2.4.1.152, 2.4.1.-). Catalysed by 4-galactosyl-N-acetylglucosaminide 3-alpha-L-fucosyltransferase: 116311514, 116317002, 116317003, 116326060, 116326090; galactoside alpha-1,3-fucosyltransferase 4: 116323644.
  L-Fucose <=> L-Fucono-1,5-lactone. L-Fucose + NAD+ <=> L-Fucono-1,5-lactone + NADH + H+ (R08926, EC 1.1.1.122). Catalysed by D-threo-aldose 1-dehydrogenase: hsd17b14.
  Dolichyl diphosphate <=> Dolichyl phosphate. Dolichyl diphosphate + H2O <=> Dolichyl phosphate + Orthophosphate (R01004, EC 3.6.1.43). Catalysed by dolichyldiphosphatase: dolpp1 (116331873).
  Peptide <=> L-Proline. Peptide + H2O <=> L-Proline + Peptide (R00135, EC 3.4.11.5). Catalysed by cytosol aminopeptidase: lap3.
  Pyridoxal <=> Pyridoxal phosphate. Pyridoxal phosphate + H2O <=> Pyridoxal + Orthophosphate (R00173, EC 3.1.3.74). Catalysed by pyridoxal phosphatase: 116328392; pyridoxal phosphate phosphatase PHOSPHO2: phospho2.
  P1,P3-Bis(5'-adenosyl) triphosphate <=> ADP. P1,P3-Bis(5'-adenosyl) triphosphate + H2O <=> ADP + AMP (R00187, EC 3.6.1.29). Catalysed by bis(5'-adenosyl)-triphosphatase: fhit (116332785); ectonucleotide pyrophosphatase/phosphodiesterase family member 4: enpp4 (116334390).
  4-Hydroxy-2-oxoglutarate <=> Glyoxylate. 4-Hydroxy-2-oxoglutarate <=> Pyruvate + Glyoxylate (R00470, EC 4.1.3.16). Catalysed by 4-hydroxy-2-oxoglutarate aldolase: hoga1.
  L-Asparagine <=> L-Aspartate. L-Asparagine + H2O <=> L-Aspartate + Ammonia (R00485, EC 3.5.1.1). Catalysed by L-asparaginase / beta-aspartyl-peptidase: asrgl1 (116321327), si:dkey-103j14.5 (116322802).
  L-Asparagine <=> L-Aspartate. ATP + L-Aspartate + L-Glutamine + H2O <=> AMP + Diphosphate + L-Asparagine + L-Glutamate (R00578, EC 6.3.5.4). Catalysed by asparagine synthase (glutamine-hydrolysing): asns (116324657).
  ITP <=> IDP. ITP + H2O <=> IDP + Orthophosphate (R00719, EC 3.6.1.5). Catalysed by apyrase: entpd3, entpd1.
  IDP <=> IMP. IDP + H2O <=> IMP + Orthophosphate (R00961, EC 3.6.1.5, 3.6.1.6, 3.6.1.64). Catalysed by apyrase: entpd3, entpd1; ectonucleoside triphosphate diphosphohydrolase 5/6: entpd6, 116332227, entpd5a; soluble calcium-activated nucleotidase 1: cant1a, cant1b; ectonucleoside triphosphate diphosphohydrolase 4: entpd4; U8 snoRNA-decapping enzyme: zgc:103759 (116315623).
  ITP <=> IMP. ITP + H2O <=> IMP + Diphosphate (R00720, EC 3.6.1.66). Catalysed by XTP/dITP diphosphohydrolase: itpa.
  ITP <=> IDP. ATP + IDP <=> ADP + ITP (R00722, EC 2.7.4.6). Catalysed by nucleoside-diphosphate kinase: 116311506, nme7, 116313564, nme6, nme3, nme4; adenylate/nucleoside-diphosphate kinase: ak9.
  Ethanol <=> Acetaldehyde. Ethanol + NADP+ <=> Acetaldehyde + NADPH + H+ (R00746, EC 1.1.1.2). Catalysed by alcohol dehydrogenase (NADP+): akr1a1b, akr1a1a.
  Ethanol <=> Acetaldehyde. Ethanol + NAD+ <=> Acetaldehyde + NADH + H+ (R00754, EC 1.1.1.1). Catalysed by S-(hydroxymethyl)glutathione dehydrogenase / alcohol dehydrogenase: 116314141, 116314142, 116314144, 116335157, 116335165, 120432735, 120435048.
  D-Sorbitol <=> D-Fructose. D-Sorbitol + NAD+ <=> D-Fructose + NADH + H+ (R00875, EC 1.1.1.14). Catalysed by L-iditol 2-dehydrogenase: sord.
  P1,P4-Bis(5'-uridyl) tetraphosphate <=> UTP. P1,P4-Bis(5'-uridyl) tetraphosphate + H2O <=> UTP + UMP (R00969, EC 3.6.1.17). Catalysed by bis(5'-nucleosidyl)-tetraphosphatase: nudt2.
  Dolichyl phosphate D-mannose <=> GDP-mannose + Dolichyl phosphate. GDP-mannose + Dolichyl phosphate <=> GDP + Dolichyl phosphate D-mannose (R01009, EC 2.4.1.83). Catalysed by dolichol-phosphate mannosyltransferase: dpm1 (116311619); dolichol phosphate-mannose biosynthesis regulatory protein: dpm2; dolichol-phosphate mannosyltransferase subunit 3: dpm3 (116320036).
  D-Ribose <=> D-Ribose 5-phosphate. ATP + D-Ribose <=> ADP + D-Ribose 5-phosphate (R01051, EC 2.7.1.15). Catalysed by ribokinase: rbks (116315205).
  ADP-ribose <=> D-Ribose 5-phosphate. ADP-ribose + H2O <=> AMP + D-Ribose 5-phosphate (R01054, EC 3.6.1.13, 3.6.1.53). Catalysed by manganese-dependent ADP-ribose/CDP-alcohol diphosphatase: adprm (116330879); ADP-ribose diphosphatase / 8-oxo-dGDP phosphatase / ADP-D-ribose pyrophosphorylase: nudt5 (116317027); ADP-ribose diphosphatase: nudt9 (116314563).
  Histamine <=> L-Histidine. L-Histidine <=> Histamine + CO2 (R01167, EC 4.1.1.22). Catalysed by histidine decarboxylase: hdc (116311714).
  P1,P4-Bis(5'-guanosyl) tetraphosphate <=> GTP. P1,P4-Bis(5'-guanosyl) tetraphosphate + H2O <=> GTP + GMP (R01232, EC 3.6.1.17). Catalysed by bis(5'-nucleosidyl)-tetraphosphatase: nudt2.
  2-Oxosuccinamate <=> Oxaloacetate. 2-Oxosuccinamate + H2O <=> Oxaloacetate + Ammonia (R00348, EC 3.5.1.3). Catalysed by omega-amidase: nit2.
  Acyl-[acyl-carrier protein] <=> trans-2,3-Dehydroacyl-[acyl-carrier protein]. Acyl-[acyl-carrier protein] + NADP+ <=> trans-2,3-Dehydroacyl-[acyl-carrier protein] + NADPH + H+ (R01404, EC 1.3.1.-). Catalysed by fatty acid synthase, animal type: fasn; mitochondrial enoyl-[acyl-carrier protein] reductase / trans-2-enoyl-CoA reductase: mecr.
  D-Xylose <=> D-Xylonolactone. D-Xylose + NADP+ <=> D-Xylonolactone + NADPH + H+ (R01430, EC 1.1.1.179). Catalysed by dihydrodiol dehydrogenase / D-xylose 1-dehydrogenase (NADP): 116325505, dhdh.2 (116325587).
  D-Xylose <=> Xylitol. Xylitol + NADP+ <=> D-Xylose + NADPH + H+ (R01431, EC 1.1.1.21). Catalysed by aldehyde reductase: 116328721, 116328727.
  D-Xylose <=> D-Xylulose (R01432, EC 5.3.1.5). Catalysed by xylose isomerase: 116320641.
  Cob(I)alamin <=> Cobamide coenzyme. ATP + Cob(I)alamin <=> Triphosphate + Cobamide coenzyme (R01492, EC 2.5.1.17). Catalysed by cob(I)alamin adenosyltransferase: mmab.
  Deoxycytidine <=> dCMP. dCMP + H2O <=> Deoxycytidine + Orthophosphate (R01664, EC 3.1.3.5, 3.1.3.89). Catalysed by 5'-nucleotidase: nt5c1bb, nt5c1aa, 116317489, 116322287, 116322371, nt5c2l1, 116328635, 116330205, nt5c2b, 116331978, nt5c2a, 120435002; 5'-deoxynucleotidase: hddc2; 5'-nucleotidase: nt5e, 116334805.
  Deoxycytidine <=> dCMP. ATP + Deoxycytidine <=> ADP + dCMP (R01666, EC 2.7.1.74). Catalysed by deoxycitidine/deoxyadenosine/deoxyguanosine kinase: dck, zgc:110540.
  Pyridoxal <=> 4-Pyridoxate. Pyridoxal + Oxygen + H2O <=> 4-Pyridoxate + Hydrogen peroxide (R01709, EC 1.2.3.1). Catalysed by aldehyde oxidase: aox6.
  Pyridoxal <=> Pyridoxamine. Pyridoxamine + H2O + Oxygen <=> Pyridoxal + Ammonia + Hydrogen peroxide (R01710, EC 1.4.3.5). Catalysed by pyridoxamine 5'-phosphate oxidase: pnpo.
  Pyridoxal <=> Pyridoxine. Pyridoxine + Oxygen <=> Pyridoxal + Hydrogen peroxide (R01711, EC 1.4.3.5). Catalysed by pyridoxamine 5'-phosphate oxidase: pnpo.
  (R)-S-Lactoylglutathione <=> (R)-Lactate. (R)-S-Lactoylglutathione + H2O <=> Glutathione + (R)-Lactate (R01736, EC 3.1.2.6). Catalysed by hydroxyacylglutathione hydrolase: 116313027.
  D-Sorbitol <=> alpha-D-Glucose. D-Sorbitol + NADP+ <=> alpha-D-Glucose + NADPH + H+ (R01787, EC 1.1.1.21). Catalysed by aldehyde reductase: 116328721, 116328727.
  Sedoheptulose <=> Sedoheptulose 7-phosphate. ATP + Sedoheptulose <=> ADP + Sedoheptulose 7-phosphate (R01844, EC 2.7.1.14). Catalysed by sedoheptulokinase: shpk (116321701).
  D-Glucosamine <=> D-Glucosamine 6-phosphate. ATP + D-Glucosamine <=> ADP + D-Glucosamine 6-phosphate (R01961, EC 2.7.1.1). Catalysed by hexokinase: 116318811, 116318812, hk2, 116328487.
  Histamine <=> Imidazole-4-acetaldehyde. Histamine + Oxygen + H2O <=> Imidazole-4-acetaldehyde + Ammonia + Hydrogen peroxide (R02150, EC 1.4.3.22). Catalysed by diamine oxidase: aoc1.
  Imidazole-4-acetaldehyde <=> Imidazole-4-acetate. Imidazole-4-acetaldehyde + NAD+ + H2O <=> Imidazole-4-acetate + NADH + H+ (R04065, EC 1.2.1.3). Catalysed by aldehyde dehydrogenase (NAD+): 116311445, 116311456, aldh3a2b, 116318447, aldh16a1; aldehyde dehydrogenase family 9 member A1: aldh9a1b, aldh9a1a.1, 116334435, 116334439; aldehyde dehydrogenase family 7 member A1: aldh7a1.
  Histamine <=> N-Methylhistamine. S-Adenosyl-L-methionine + Histamine <=> S-Adenosyl-L-homocysteine + N-Methylhistamine (R02155, EC 2.1.1.8). Catalysed by histamine N-methyltransferase: 116316553, 116316556.
  N-Methylhistamine <=> Methylimidazole acetaldehyde. N-Methylhistamine + H2O + Oxygen <=> Methylimidazole acetaldehyde + Ammonia + Hydrogen peroxide (R04674, EC 1.4.3.22, 1.4.3.4). Catalysed by monoamine oxidase: si:ch211-127i16.2, 116324645; diamine oxidase: aoc1.
  Methylimidazole acetaldehyde <=> Methylimidazoleacetic acid. Methylimidazole acetaldehyde + NAD+ + H2O <=> Methylimidazoleacetic acid + NADH + H+ (R04996, EC 1.2.1.5). Catalysed by aldehyde dehydrogenase (NAD(P)+): aldh3b1, aldh3b4.
  5alpha-Pregnane-3,20-dione <=> Progesterone. 5alpha-Pregnane-3,20-dione + NADP+ <=> Progesterone + NADPH + H+ (R02208, EC 1.3.1.22). Catalysed by 3-oxo-5-alpha-steroid 4-dehydrogenase 1: srd5a1; 3-oxo-5-alpha-steroid 4-dehydrogenase 2: srd5a2a, srd5a2b; 3-oxo-5-alpha-steroid 4-dehydrogenase 3 / polyprenol reductase: srd5a3.
  Prostaglandin H2 <=> Prostaglandin G2. Prostaglandin H2 + Acceptor + H2O <=> Prostaglandin G2 + Reduced acceptor (R00073, EC 1.14.99.1). Catalysed by prostaglandin-endoperoxide synthase 1: ptgs1 (116326159), 116331813; prostaglandin-endoperoxide synthase 2: ptgs2b (116335047).
  Prostaglandin G2 <=> Arachidonate. Arachidonate + 2 Oxygen <=> Prostaglandin G2 (R01590, EC 1.14.99.1). Catalysed by prostaglandin-endoperoxide synthase 1: ptgs1, 116331813; prostaglandin-endoperoxide synthase 2: ptgs2b.
  Arachidonate <=> Phosphatidylcholine. Phosphatidylcholine + H2O <=> 1-Acyl-sn-glycero-3-phosphocholine + Arachidonate (R01317, EC 3.1.1.4). Catalysed by secretory phospholipase A2: pla2g3, pla2g12b, pla2g10, 116318843, 116318853, 116320262, pla2g12a, 116333339, 120443021, proca1; phospholipase B1, membrane-associated: 116312715, si:dkey-177p2.18, plb1; cytosolic phospholipase A2: 116312169, 116312178, pla2g4ab; calcium-independent phospholipase A2: pla2g6; HRAS-like suppressor 3: 116317391, plaat1l, 116329041.
  Arachidonate <=> 12(S)-HPETE. Arachidonate + Oxygen <=> 12(S)-HPETE (R01596, EC 1.13.11.31). Catalysed by arachidonate 12-lipoxygenase: alox12 (116321155).
  12(S)-HPETE <=> Hepoxilin A3 (R07039, EC 5.4.4.7). Catalysed by hydroperoxy icosatetraenoate dehydratase/isomerase: zgc:152891 (116309996), si:dkey-17e16.9 (116310798), 116327369, 116327377, 116327379, 116329960, 116330064, 116330065, 116330066, 116330067.
  12(S)-HPETE <=> Hepoxilin B3 (R07040, EC 5.4.4.7). Catalysed by hydroperoxy icosatetraenoate dehydratase/isomerase: zgc:152891, si:dkey-17e16.9, 116327369, 116327377, 116327379, 116329960, 116330064, 116330065, 116330066, 116330067.
  Arachidonate <=> 14,15-EET. Arachidonate + Oxygen + NADPH + H+ <=> 14,15-EET + NADP+ + H2O (R07048, EC 1.14.14.1). Catalysed by cytochrome P450 family 2 subfamily J: 116315351, 116327896, 116327898, 116331077, 116331078, 116331079, 116331081, 116331082, 116331187, 116331213, 120436259, 120436353.
  14,15-EET <=> 14,15-DHET. 14,15-EET + H2O <=> 14,15-DHET (R07108, EC 3.3.2.10). Catalysed by soluble epoxide hydrolase / lipid-phosphate phosphatase: ephx2.
  Arachidonate <=> 11,12-EET. Arachidonate + Oxygen + NADPH + H+ <=> 11,12-EET + NADP+ + H2O (R07050, EC 1.14.14.1). Catalysed by cytochrome P450 family 2 subfamily J: 116315351, 116327896, 116327898, 116331077, 116331078, 116331079, 116331081, 116331082, 116331187, 116331213, 120436259, 120436353.
  11,12-EET <=> 11,12-DHET. 11,12-EET + H2O <=> 11,12-DHET (R07109, EC 3.3.2.10). Catalysed by soluble epoxide hydrolase / lipid-phosphate phosphatase: ephx2.
  Arachidonate <=> 8,9-EET. Arachidonate + Oxygen + NADPH + H+ <=> 8,9-EET + NADP+ + H2O (R07051, EC 1.14.14.1). Catalysed by cytochrome P450 family 2 subfamily J: 116315351, 116327896, 116327898, 116331077, 116331078, 116331079, 116331081, 116331082, 116331187, 116331213, 120436259, 120436353.
  8,9-EET <=> 8,9-DHET. 8,9-EET + H2O <=> 8,9-DHET (R07110, EC 3.3.2.10). Catalysed by soluble epoxide hydrolase / lipid-phosphate phosphatase: ephx2.
  Arachidonate <=> 5,6-EET. Arachidonate + Oxygen + NADPH + H+ <=> 5,6-EET + NADP+ + H2O (R07052, EC 1.14.14.1). Catalysed by cytochrome P450 family 2 subfamily J: 116315351, 116327896, 116327898, 116331077, 116331078, 116331079, 116331081, 116331082, 116331187, 116331213, 120436259, 120436353.
  5,6-EET <=> 5,6-DHET. 5,6-EET + H2O <=> 5,6-DHET (R07111, EC 3.3.2.10). Catalysed by soluble epoxide hydrolase / lipid-phosphate phosphatase: ephx2.
  Arachidonate <=> 8(S)-HPETE. Arachidonate + Oxygen <=> 8(S)-HPETE (R07053, EC 1.13.11.-). Catalysed by arachidonate 15-lipoxygenase (second type) / 8-lipoxygenase (S-type): 120436295.
  Prostaglandin H2 <=> Prostaglandin I2 (R02267, EC 5.3.99.4). Catalysed by prostacyclin synthase: 116333908, ptgis (116334268).
  Prostaglandin D2 <=> Prostaglandin H2. Prostaglandin H2 <=> Prostaglandin D2 (R02266, EC 5.3.99.2). Catalysed by prostaglandin-H2 D-isomerase: 116325627, ptgdsb.1 (116328271), ptgdsa (116335208), 116336190, 116336191, 120434046.
  Thromboxane A2 <=> Prostaglandin H2. Prostaglandin H2 <=> Thromboxane A2 (R02268, EC 5.3.99.5). Catalysed by thromboxane-A synthase: 116312564, 116312566.
  Nicotinamide-beta-riboside <=> Nicotinamide. Nicotinamide-beta-riboside + Orthophosphate <=> Nicotinamide + alpha-D-Ribose 1-phosphate (R02294, EC 2.4.2.1). Catalysed by purine-nucleoside phosphorylase: pnp5a, pnp4a, pnp6, 116326705.
  Nicotinamide-beta-riboside <=> Nicotinamide D-ribonucleotide. Nicotinamide D-ribonucleotide + H2O <=> Nicotinamide-beta-riboside + Orthophosphate (R02323, EC 3.1.3.5). Catalysed by 5'-nucleotidase: nt5c1bb, nt5c1aa, 116317489, 116322287, 116322371, nt5c2l1, 116328635, 116330205, nt5c2b, 116331978, nt5c2a, 120435002; 5'-nucleotidase: nt5e, 116334805.
  Nicotinamide D-ribonucleotide <=> NAD+. NAD+ + H2O <=> AMP + Nicotinamide D-ribonucleotide (R00103, EC 3.6.1.22, 3.6.1.9). Catalysed by ectonucleotide pyrophosphatase/phosphodiesterase family member 1/3: 116317227, enpp1; NAD+ diphosphatase: nudt12, nudt13.
  Nicotinamide D-ribonucleotide <=> NAD+. ATP + Nicotinamide D-ribonucleotide <=> Diphosphate + NAD+ (R00137, EC 2.7.7.1, 2.7.7.18). Catalysed by nicotinamide mononucleotide adenylyltransferase: 116309704, nmnat2, 116316240.
  Nicotinamide D-ribonucleotide <=> Nicotinamide. Nicotinamide D-ribonucleotide + Diphosphate <=> Nicotinamide + 5-Phospho-alpha-D-ribose 1-diphosphate (R01271, EC 2.4.2.12). Catalysed by nicotinamide phosphoribosyltransferase: nampt1 (116309807).
  Nicotinamide-beta-riboside <=> Nicotinamide D-ribonucleotide. ATP + Nicotinamide-beta-riboside <=> ADP + Nicotinamide D-ribonucleotide (R02324, EC 2.7.1.22). Catalysed by nicotinamide/nicotinate riboside kinase: nmrk1, mibp2, 116313408, mibp.
  Bilirubin <=> Bilirubin beta-diglucuronide. 2 UDP-glucuronate + Bilirubin <=> 2 UDP + Bilirubin beta-diglucuronide (R02389, EC 2.4.1.17). Catalysed by glucuronosyltransferase: 116316294, 116316295, 116316453, 116316552, 116321538, 116321547, 116321925, 116321939, 116323462, 116325507, 116325560, 116325570, 116325649, 116326212, 116326234, 116326242, 116326259, 116326270, 116328605, 116328608, 116330846, 116332665, 120433348, 120442166, 120442998, 120443178, 120443179, 120443180.
  Bilirubin <=> Biliverdin. Bilirubin + NAD+ <=> Biliverdin + NADH + H+ (R02391, EC 1.3.1.24). Catalysed by biliverdin reductase: blvra (116334117); biliverdin reductase / flavin reductase: blvrb (116320348).
  Bilirubin <=> Biliverdin. Bilirubin + NADP+ <=> Biliverdin + NADPH + H+ (R02393, EC 1.3.1.24). Catalysed by biliverdin reductase: blvra; biliverdin reductase / flavin reductase: blvrb.
  Cysteamine <=> Hypotaurine. Cysteamine + Oxygen <=> Hypotaurine (R02467, EC 1.13.11.19). Catalysed by cysteamine dioxygenase: adoa (116320181), 116335532.
  Deoxycytidine <=> Deoxyuridine. Deoxycytidine + H2O <=> Deoxyuridine + Ammonia (R02485, EC 3.5.4.5). Catalysed by cytidine deaminase: cdab, zgc:103586.
  Deoxyuridine <=> dUMP. ATP + Deoxyuridine <=> ADP + dUMP (R02099, EC 2.7.1.21). Catalysed by thymidine kinase: tk1, tk2.
  Deoxyuridine <=> dUMP. dUMP + H2O <=> Deoxyuridine + Orthophosphate (R02102, EC 3.1.3.5, 3.1.3.89). Catalysed by 5'-nucleotidase: nt5c1bb, nt5c1aa, 116317489, 116322287, 116322371, nt5c2l1, 116328635, 116330205, nt5c2b, 116331978, nt5c2a, 120435002; 5'-deoxynucleotidase: hddc2; 5'-nucleotidase: nt5e, 116334805.
  Deoxyuridine <=> Uracil. Deoxyuridine + Orthophosphate <=> Uracil + 2-Deoxy-D-ribose 1-phosphate (R02484, EC 2.4.2.3, 2.4.2.4, 2.4.2.1). Catalysed by uridine phosphorylase: upp2, upp1; thymidine phosphorylase: 116318228; purine-nucleoside phosphorylase: pnp5a, pnp4a, pnp6, 116326705.
  (R)-Lactaldehyde <=> Methylglyoxal. (R)-Lactaldehyde + NAD+ <=> Methylglyoxal + NADH + H+ (R02527, EC 1.1.1.79). Catalysed by glyoxylate/hydroxypyruvate reductase: grhpra, grhprb.
  (R)-S-Lactoylglutathione <=> Methylglyoxal. (R)-S-Lactoylglutathione <=> Glutathione + Methylglyoxal (R02530, EC 4.4.1.5). Catalysed by lactoylglutathione lyase: glo1 (116325578), 116332901.
  Prostaglandin F2alpha <=> Prostaglandin E2. Prostaglandin F2alpha + NADP+ <=> Prostaglandin E2 + NADPH + H+ (R02581, EC 1.1.1.184, 1.1.1.189). Catalysed by carbonyl reductase 1: 116318414, 116318415, 116318416.
  Prostaglandin E2 <=> Prostaglandin H2. Prostaglandin H2 <=> Prostaglandin E2 (R02265, EC 5.3.99.3). Catalysed by microsomal prostaglandin-E synthase 2: ptgesl (116316302); microsomal prostaglandin-E synthase 1: ptges (116331883); cytosolic prostaglandin-E synthase: ptges3b (116310910), ptges3a (116325854).
  N-Trimethyl-2-aminoethylphosphonate <=> CMP-N-trimethyl-2-aminoethylphosphonate. CTP + N-Trimethyl-2-aminoethylphosphonate <=> Diphosphate + CMP-N-trimethyl-2-aminoethylphosphonate (R02590, EC 2.7.7.15). Catalysed by choline-phosphate cytidylyltransferase: pcyt1aa, pcyt1ba, pcyt1bb.
  CMP-N-trimethyl-2-aminoethylphosphonate <=> Diacylglyceryl-N-trimethyl-2-aminoethylphosphonate. CMP-N-trimethyl-2-aminoethylphosphonate + 1,2-Diacyl-sn-glycerol <=> CMP + Diacylglyceryl-N-trimethyl-2-aminoethylphosphonate (R04922, EC 2.7.8.2). Catalysed by diacylglycerol cholinephosphotransferase: chpt1; choline/ethanolamine phosphotransferase: cept1b.
  beta-D-Fructose 2,6-bisphosphate <=> beta-D-Fructose 6-phosphate. beta-D-Fructose 2,6-bisphosphate + H2O <=> beta-D-Fructose 6-phosphate + Orthophosphate (R02731, EC 3.1.3.46). Catalysed by 6-phosphofructo-2-kinase / fructose-2,6-biphosphatase 3: pfkfb3 (116330947); fructose-2,6-bisphosphatase: tigarb (116334836), tigara (116336282).
  beta-D-Fructose 6-phosphate <=> alpha-D-Glucose 6-phosphate. alpha-D-Glucose 6-phosphate <=> beta-D-Fructose 6-phosphate (R02740, EC 5.3.1.9). Catalysed by glucose-6-phosphate isomerase: gpia, gpib.
  2-Deoxy-D-ribose 1-phosphate <=> 2-Deoxy-D-ribose 5-phosphate (R02749, EC 5.4.2.7). Catalysed by phosphoglucomutase / phosphopentomutase: pgm2.
  2-Deoxy-D-ribose 5-phosphate <=> D-Glyceraldehyde 3-phosphate. 2-Deoxy-D-ribose 5-phosphate <=> D-Glyceraldehyde 3-phosphate + Acetaldehyde (R01066, EC 4.1.2.4). Catalysed by deoxyribose-phosphate aldolase: dera (116332121).
  2-Deoxy-D-ribose 5-phosphate <=> Deoxyribose. 2-Deoxy-D-ribose 5-phosphate + ADP <=> Deoxyribose + ATP (R02750, EC 2.7.1.15). Catalysed by ribokinase: rbks.
  3-Oxoacyl-[acyl-carrier protein] <=> (3R)-3-Hydroxyacyl-[acyl-carrier protein]. (3R)-3-Hydroxyacyl-[acyl-carrier protein] + NADP+ <=> 3-Oxoacyl-[acyl-carrier protein] + NADPH + H+ (R02767, EC 1.1.1.-). Catalysed by carbonyl reductase 4 / 3-oxoacyl-[acyl-carrier protein] reductase beta subunit: cbr4.
  P1,P4-Bis(5'-xanthosyl) tetraphosphate <=> XTP. P1,P4-Bis(5'-xanthosyl) tetraphosphate + H2O <=> XTP + Xanthosine 5'-phosphate (R02805, EC 3.6.1.17). Catalysed by bis(5'-nucleosidyl)-tetraphosphatase: nudt2.
  XTP <=> Xanthosine 5'-phosphate. XTP + H2O <=> Xanthosine 5'-phosphate + Diphosphate (R02720, EC 3.6.1.66). Catalysed by XTP/dITP diphosphohydrolase: itpa.
  21-Deoxycortisol <=> Cortisol. 21-Deoxycortisol + [Reduced NADPH---hemoprotein reductase] + Oxygen <=> Cortisol + [Oxidized NADPH---hemoprotein reductase] + H2O (R02838, EC 1.14.14.16). Catalysed by steroid 21-monooxygenase: 116319787.
  5-Hydroxyindoleacetaldehyde <=> Serotonin. Serotonin + H2O + Oxygen <=> 5-Hydroxyindoleacetaldehyde + Ammonia + Hydrogen peroxide (R02908, EC 1.4.3.4). Catalysed by monoamine oxidase: si:ch211-127i16.2, 116324645.
  Pantetheine <=> Pantetheine 4'-phosphate. ATP + Pantetheine <=> ADP + Pantetheine 4'-phosphate (R02971, EC 2.7.1.33). Catalysed by type II pantothenate kinase: pank2, 116324856.
  Leukotriene B4 <=> Leukotriene A4. Leukotriene A4 + H2O <=> Leukotriene B4 (R03057, EC 3.3.2.6). Catalysed by leukotriene-A4 hydrolase: 116313772, 120434004.
  Leukotriene A4 <=> 5(S)-HPETE. 5(S)-HPETE <=> Leukotriene A4 + H2O (R03058, EC 1.13.11.34). Catalysed by arachidonate 5-lipoxygenase: alox5a (116316616).
  5(S)-HPETE <=> Arachidonate. Arachidonate + Oxygen <=> 5(S)-HPETE (R01595, EC 1.13.11.34). Catalysed by arachidonate 5-lipoxygenase: alox5a.
  5(S)-HPETE <=> 5(S)-HETE. 2 Glutathione + 5(S)-HPETE <=> Glutathione disulfide + 5(S)-HETE + H2O (R07034, EC 1.11.1.12). Catalysed by phospholipid-hydroperoxide glutathione peroxidase: 116319194, gpx4a.
  Leukotriene C4 <=> Leukotriene A4. Leukotriene A4 + Glutathione <=> Leukotriene C4 (R03059, EC 4.4.1.20). Catalysed by leukotriene-C4 synthase: ltc4s (116329678).
  3-Mercaptolactate <=> Mercaptopyruvate. 3-Mercaptolactate + NAD+ <=> Mercaptopyruvate + NADH + H+ (R03104, EC 1.1.1.27). Catalysed by L-lactate dehydrogenase: ldhba, ldhbb, ldha.
  N-Formyl-L-aspartate <=> L-Aspartate. N-Formyl-L-aspartate + H2O <=> Formate + L-Aspartate (R00526, EC 3.5.1.15). Catalysed by aspartoacylase: aspa.
  4-Trimethylammoniobutanal <=> 4-Trimethylammoniobutanoate. 4-Trimethylammoniobutanal + NAD+ + H2O <=> 4-Trimethylammoniobutanoate + NADH + H+ (R03283, EC 1.2.1.3, 1.2.1.47). Catalysed by aldehyde dehydrogenase (NAD+): 116311445, 116311456, aldh3a2b, 116318447, aldh16a1; aldehyde dehydrogenase family 9 member A1: aldh9a1b, aldh9a1a.1, 116334435, 116334439; aldehyde dehydrogenase family 7 member A1: aldh7a1.
  4-Trimethylammoniobutanoate <=> Carnitine. 4-Trimethylammoniobutanoate + 2-Oxoglutarate + Oxygen <=> Carnitine + Succinate + CO2 (R02397, EC 1.14.11.1). Catalysed by gamma-butyrobetaine dioxygenase: bbox1 (116324015).
  Pseudouridine <=> Pseudouridine 5'-phosphate. ATP + Pseudouridine <=> ADP + Pseudouridine 5'-phosphate (R03315, EC 2.7.1.83). Catalysed by pseudouridylate synthase / pseudouridine kinase: zgc:136858.
  D-myo-Inositol 1,3-bisphosphate <=> Inositol 1-phosphate. D-myo-Inositol 1,3-bisphosphate + H2O <=> Inositol 1-phosphate + Orthophosphate (R03330, EC 3.1.3.64). Catalysed by myotubularin: mtm1.
  Protein lysine <=> Procollagen 5-hydroxy-L-lysine. Protein lysine + 2-Oxoglutarate + Oxygen <=> Procollagen 5-hydroxy-L-lysine + Succinate + CO2 (R03376, EC 1.14.11.4). Catalysed by procollagen-lysine,2-oxoglutarate 5-dioxygenase 1: plod1a (116309988); procollagen-lysine,2-oxoglutarate 5-dioxygenase 2: plod2 (116314469); lysyl hydroxylase/galactosyltransferase/glucosyltransferase: plod3 (116334646).
  Procollagen 5-hydroxy-L-lysine <=> 5-(D-Galactosyloxy)-L-lysine-procollagen. UDP-alpha-D-galactose + Procollagen 5-hydroxy-L-lysine <=> UDP + 5-(D-Galactosyloxy)-L-lysine-procollagen (R03380, EC 2.4.1.50). Catalysed by collagen beta-1,O-galactosyltransferase: colgalt2b (116310015), 116310616, cercam (116312200), colgalt1a (116317699); lysyl hydroxylase/galactosyltransferase/glucosyltransferase: plod3.
  L-Hydroxylysine <=> 5-Phosphooxy-L-lysine. GTP + L-Hydroxylysine <=> GDP + 5-Phosphooxy-L-lysine (R03378, EC 2.7.1.81). Catalysed by hydroxylysine kinase: hykk.2 (116335582).
  5-Phosphooxy-L-lysine <=> L-2-Aminoadipate 6-semialdehyde. 5-Phosphooxy-L-lysine + H2O <=> L-2-Aminoadipate 6-semialdehyde + Ammonia + Orthophosphate (R10270, EC 4.2.3.134). Catalysed by 5-phosphonooxy-L-lysine phospho-lyase: phykpl (116329121).

Name of this pathway: Metabolic pathways - Oreochromis aureus (blue tilapia)
KEGG pathway oau01100
